One subsystem of 1218108.3 (emmamglass/ProbioticsAndWomensHealth), a genome-scale metabolic model of Empedobacter brevis NBRC 14943 = ATCC 43319: 6 reactions and 9 genes.
The model file names no subsystems; reactions are grouped by the subsystem or pathway that their identifiers have in BiGG, VMH, KEGG or MetaCyc, so a group may be only a fragment of its pathway.
Identifiers like myl:C3E77_01360 are KEGG genes, often of other species, which seem to stand in for this genome's matching genes.

1. Hexokinase, EC 2.7.1.1, 2.7.1.2
   D-Glucose + ATP ⇌ D-glucose-6-phosphate + ADP + H+  (cytosol)
   Genes: myl:C3E77_01360

2. Dttp:Alpha-D-Glucose-1-Phosphate Thymidylyltransferase, EC 2.7.7.24
   Glucose-1-phosphate + TTP ⇌ PPi + dTDPglucose  (cytosol)
   Genes: ebv:F0358_04230 or ebv:F0358_03955 or lbi:LEPBI_I0518

3. Dtdp-Glucose 4,6-Dehydratase, EC 4.2.1.46
   dTDPglucose → H2O + dTDP-4-oxo-6-deoxy-D-glucose  (cytosol)
   Genes: ebv:F0358_02390

4. dTDP-4-dehydro-6-deoxy-D-glucose 3,5-epimerase, EC 5.1.3.13
   dTDP-4-oxo-6-deoxy-D-glucose ⇌ dTDP-4-oxo-L-rhamnose  (cytosol)
   Genes: ebv:F0358_04235

5. Dtdp-4-Dehydrorhamnose Reductase, EC 1.1.1.133
   NADPH + H+ + dTDP-4-oxo-L-rhamnose ⇌ dTDP-rhamnose + NADP  (cytosol)
   Genes: ebv:F0358_03840

6. myo-Inositol:NAD+ 2-oxidoreductase, EC 1.1.1.18
   L-Inositol + NAD ⇌ 2-Inosose + NADH + H+  (cytosol)
   Genes: vte:BHY08_01340 or pet:PEIBARAKI_5941

Subsystem: Streptomycin biosynthesis